De Novo Triacylglycerol Biosynthesis TG(18:1(11Z)/22:5(7Z,10Z,13Z,16Z,19Z)/18:1(11Z)) (PW137446)

Organism: Mus musculus
Category: Metabolic
Propagated by homology from PW022976

Reactions among these elements:
1. Dihydroxyacetone phosphate + NADH => Glycerol 3-phosphate + NAD; enzyme: Glycerol-3-phosphate dehydrogenase [NAD(+)], cytoplasmic (Gpd1)
2. cis-Vaccenoyl-CoA + Glycerol 3-phosphate => Coenzyme A + LysoPA(18:1(11Z)/0:0); enzyme: Glycerol-3-phosphate acyltransferase (Gpam), glycerol-3-phosphate acyltransferase
3. LysoPA(18:1(11Z)/0:0) + Clupanodonoyl-CoA => Coenzyme A + PA(18:1(11Z)/22:5(7Z,10Z,13Z,16Z,19Z)); enzyme: 1-Acyl-sn-glycerol-3-phosphate acyltransferase (Agpat2)
4. PA(18:1(11Z)/22:5(7Z,10Z,13Z,16Z,19Z)) + Water => DG(18:1(11Z)/22:5(7Z,10Z,13Z,16Z,19Z)/0:0) + Phosphate; enzyme: Phosphatidate phosphatase (Lpin1)
5. DG(18:1(11Z)/22:5(7Z,10Z,13Z,16Z,19Z)/0:0) + cis-Vaccenoyl-CoA => TG(18:1(11Z)/22:5(7Z,10Z,13Z,16Z,19Z)/18:1(11Z)) + Coenzyme A; enzyme: Diacylglycerol O-acyltransferase

Proteins:
Glycerol-3-phosphate dehydrogenase [NAD(+)], cytoplasmic (Gpd1, P13707); Glycerol-3-phosphate dehydrogenase [NAD(+)], cytoplasmic (Gpd1, Q5DTS5); Glycerol-3-phosphate acyltransferase; 1-acyl-sn-glycerol-3-phosphate acyltransferase

Genes in the diagram:
Gpam, Agpat1, Lpin1, Dgat1

Metabolites:
cis-Vaccenoyl-CoA; Clupanodonoyl-CoA; Coenzyme A; DG(18:1(11Z)/22:5(7Z,10Z,13Z,16Z,19Z)/0:0); Dihydroxyacetone phosphate; Glycerol 3-phosphate; Hydrogen Ion; LysoPA(18:1(11Z)/0:0); NAD; NADH; PA(18:1(11Z)/22:5(7Z,10Z,13Z,16Z,19Z)); Phosphate; TG(18:1(11Z)/22:5(7Z,10Z,13Z,16Z,19Z)/18:1(11Z)); Water

Description:
A triglyceride (TG, triacylglycerol, TAG, or triacylglyceride) is an ester derived from glycerol and three fatty acids. Triglycerides are the main constituents of body fat in humans and other animals, as well as vegetable fat. They are also present in the blood to enable the bidirectional transference of adipose fat and blood glucose from the liver, and are a major component of human skin oils. (Wikipedia) De novo biosynthesis of triglycerides is also known as the phosphatidic acid pathway, and it is mainly associated with the liver and adipose tissue. All membrane-localized enzymes are coloured dark green in the image. First, dihydroxyacetone phosphate (or glycerone phosphate) from glycolysis is used by the cytosolic enzyme glycerol-3-phosphate dehydrogenase [NAD(+)] to synthesize sn-glycerol 3-phosphate. Second, the mitochondrial outer membrane enzyme glycerol-3-phosphate acyltransferase esterifies an acyl-group to the sn-1 position of sn-glycerol 3-phosphate to form 1-acyl-sn-glycerol 3-phosphate (lysophosphatidic acid or LPA). The next three steps are localized to the endoplasmic reticulum membrane. The enzyme 1-acyl-sn-glycerol-3-phosphate acyltransferase converts LPA into phosphatidic acid (1,2-diacyl-sn-glycerol 3-phosphate) by esterifying an acyl-group to the sn-2 position of the glycerol backbone. Next, magnesium-dependent phosphatidate phosphatase catalyzes the conversion of phosphatidic acid into diacylglycerol. Last, the enzyme diacylglycerol O-acyltransferase synthesizes triacylglycerol from diacylglycerol and a fatty acyl-CoA.